output_orthofinder_from_UTI89 (PaulineGHG/aucomana): C4 photosynthetic carbon assimilation cycle, PEPCK type
Organism: an organism or community that the file does not name
7 reactions and 10 genes.

- L-aspartate + 2-oxoglutarate <-> oxaloacetate + L-glutamate in the cytosol. putative aminotransferase, encoded by (ECIAI1_2364) or (ECIAI1_0969) or (ECIAI1_2445) or (ECIAI1_1435).
- 2-oxoglutarate + L-aspartate <-> oxaloacetate + L-glutamate in the cytosol. putative aminotransferase, encoded by (ECIAI1_2364) or (ECIAI1_0969) or (ECIAI1_2445) or (ECIAI1_1435).
- (S)-malate + NADP+ <-> H+ + NADPH + oxaloacetate in the cytosol. NADP-dependent malate dehydrogenase, encoded by ECIAI1_2511.
- oxaloacetate + ATP -> phosphoenolpyruvate + ADP + CO2 in the cytosol. ATP phosphoenolpyruvate carboxykinase, encoded by ECIAI1_3544.
- phosphoenolpyruvate + hydrogencarbonate -> phosphate + oxaloacetate in the cytosol. phosphoenolpyruvate carboxylase subunit, encoded by ECIAI1_4164.
- (S)-malate + NADP+ -> pyruvate + CO2 + NADPH in the cytosol. NADP-dependent malate dehydrogenase, encoded by ECIAI1_2511.
- hydrogencarbonate + H+ <-> CO2 + H2O in the cytosol. carnitine operon protein CaiE, encoded by (ECIAI1_0037) or (ECIAI1_0124) or (ECIAI1_1227).

Genes: ECIAI1_2364, ECIAI1_0969, ECIAI1_2445, ECIAI1_1435, ECIAI1_2511, ECIAI1_4164, ECIAI1_3544, ECIAI1_0037, ECIAI1_0124, ECIAI1_1227